2872_or_mb1_mdr_rdr_dp_mb2_lib_bz_fix (JorgeAEP/JorgeEspejel_MasterThesis): NAD Metabolism
Organism: an organism or community that the file does not name
4 reactions and 6 genes.
The model file names no subsystems; reactions are grouped by the subsystem or pathway that their identifiers have in BiGG, VMH, KEGG or MetaCyc, so a group may be only a fragment of its pathway.

1. Deamino-NAD+ nucleotidohydrolase (DNADDP), EC 3.6.1.22, 3.6.1.9
   Deamino-NAD+ + H2O → AMP + 2 H+ + Nicotinate D-ribonucleotide  (cytosol)
   Genes: JOKHFD_02568 or JOKHFD_03094 or JOKHFD_04218

2. Nicotinate-mononucleotide adenylyltransferase (NADS2), EC 6.3.5.1
   ATP + Deamino-NAD+ + L-Glutamine + H2O → AMP + L-Glutamate + H+ + NAD+ + Diphosphate  (cytosol)
   Genes: JOKHFD_03506

3. Nicotinamide ribonucleotide phosphohydrolase (NMNHYD), EC 3.1.3.-, 3.1.3.5
   H2O + NMN → Phosphate + N Ribosylnicotinamide  (cytosol)
   Genes: JOKHFD_03579

4. Purine nucleoside phosphorylase (PNP), EC 2.4.2.1
   Phosphate + N Ribosylnicotinamide ⇌ H+ + Nicotinamide + Alpha-D-Ribose 1-phosphate  (cytosol)
   Genes: JOKHFD_00691

Genes: JOKHFD_02568, JOKHFD_03094, JOKHFD_04218, JOKHFD_03506, JOKHFD_03579, JOKHFD_00691